Pathway: Efferocytosis - Hydrogenobaculum sp. HO
KEGG pathway hho04148
Organism: Hydrogenobaculum sp. HO (Prokaryotes > Bacteria > Aquificota > Hydrogenobaculum)
The steps and any description are KEGG's general ones. This genome's genes are matched to them by orthology.
Class: Cellular Processes > Transport and catabolism

[Genes]
HydHO_1479: Ornithine decarboxylase [K01581; EC 4.1.1.17]
HydHO_1501: ubiquinol-cytochrome c reductase, iron-sulfur subunit [K00411; EC 7.1.1.8]
